AU1 (SystemsBioinformatics/pub-data): map00270
Organism: Lactiplantibacillus plantarum WCFS1
30 reactions and 45 genes.

1. L-aspartate oxidase (ASPO1), EC 1.4.3.16, 1.4.3.2
   O2 + L-Aspartate + H2O => Oxaloacetate + Ammonium + Hydrogen peroxide  (cytosol)
   Genes: (lp_0952) or (lp_0055) or (lp_3125) or (lp_1113) or (lp_2733) or (lp_2732) or (lp_3244) or (lp_0244) or (lp_3491) or (lp_0127) or (lp_1425) or (lp_1424)

2. Malate dehydrogenase (MDH), EC 1.1.1.299, 1.1.1.37
   L-Malate + NAD+ <=> Oxaloacetate + H+ + NADH  (cytosol)
   Genes: lp_3150

3. Aspartate transaminase (ASPTA), EC 2.6.1.1
   2-Oxoglutarate + L-Aspartate <=> L-Glutamate + Oxaloacetate  (cytosol)
   Genes: (lp_1280) or (lp_0874) or (lp_2684) or (lp_1739) or (lp_0339) or (lp_2057)

4. Isoleucine transaminase (ILETA), EC 2.6.1.42
   2-Oxoglutarate + L-Isoleucine <=> (S)-3-Methyl-2-oxopentanoate + L-Glutamate  (cytosol)
   Genes: lp_2390

5. Methionine transaminase (ARAT), EC 2.6.1.5, 2.6.1.57
   4-Methylthio-2-oxobutanoate + L-Glutamate <=> H+ + 2-Oxoglutarate + L-Methionine  (cytosol)
   Genes: lp_1280

6. Methionine g lyase (METGL), EC 4.4.1.11
   L-Methionine + H2O => Ammonium + 2-Oxobutanoate + Methanethiol CH4S  (cytosol)
   Genes: lp_0255

7. Methionine adenosyltransferase (METAT), EC 2.5.1.6
   H2O + L-Methionine + ATP C10H12N5O13P3 => S-Adenosyl-L-methionine + Phosphate + Diphosphate  (cytosol)
   Genes: lp_1301

8. Homocysteine S-methyltransferase (HCYSMT), EC 2.1.1, 2.1.1.10
   L-Homocysteine + S-Adenosyl-L-methionine => H+ + L-Methionine + S-Adenosyl-L-homocysteine  (cytosol)
   Genes: (lp_1374) or (lp_1298) or (lp_2202)

9. S-adenosylhomocysteine nucleosidase (AHCYSNS), EC 3.2.2.9
   H2O + S-Adenosyl-L-homocysteine => Adenine + S-Ribosyl-L-homocysteine  (cytosol)
   Genes: lp_2181

10. S-ribosylhomocysteine cleavage enzyme (RHCCE), EC 4.4.1.21
   S-Ribosyl-L-homocysteine => L-Homocysteine + 4,5-dihydroxy-2,3-pentanedione  (cytosol)
   Genes: lp_0774

11. Methionine synthase (METS), EC 2.1.1.13
   5-Methyltetrahydrofolate + L-Homocysteine => L-Methionine + 5,6,7,8-Tetrahydrofolate + H+  (cytosol)
   Genes: lp_1375 and lp_1374

12. O acetylhomoserine  thiol  lyase (AHSERL2), EC 2.5.1.49
   O Acetyl L homoserine C6H11NO4 + Hydrogen sulfide <=> H+ + Acetate + L-Homocysteine  (cytosol)
   Genes: lp_2536

13. Metb1 (rev) (METB1), EC 2.5.1.48
   O Acetyl L homoserine C6H11NO4 + L-Cysteine <=> Acetate + H+ + L-Cystathionine  (cytosol)
   Genes: lp_2634

14. 5 methyltetrahydropteroyltriglutamate homocysteine S methyltransferase (MHPGLUT), EC 2.1.1.14
   L-Homocysteine + 5 Methyltetrahydropteroyltri L glutamate C25H36N8O12 => Tetrahydropteroyltri L glutamate C24H34N8O12 + L-Methionine  (cytosol)
   Genes: lp_1375

15. Cystathionine beta synthase (CYSTS), EC 4.2.1.22
   L-Homocysteine + L-Serine => L-Cystathionine + H2O  (cytosol)
   Genes: lp_0256

16. O-succinylhomoserine lyase (H2S) (SHSL2r), EC 2.5.1.-, 2.5.1.48
   Hydrogen sulfide + O-Succinyl-L-homoserine <=> Succinate + H+ + L-Homocysteine  (cytosol)
   Genes: lp_2536

17. L-methionine-S-oxide reductase (METSOXR1), EC 1.8.4.13, 1.8.4.14
   Reduced thioredoxin + L-Methionine Sulfoxide => L-Methionine + Oxidized thioredoxin + H2O  (cytosol)
   Genes: (lp_1339) or (lp_1979) or (lp_1835)

18. Methylthioadenosine nucleosidase (MTAN), EC 3.2.2.16, 3.2.2.9
   H2O + 5-Methylthioadenosine => Adenine + 5-Methylthio-D-ribose  (cytosol)
   Genes: lp_2181

19. Aspartate kinase (ASPK), EC 2.7.2.4
   L-Aspartate + ATP C10H12N5O13P3 <=> ADP C10H12N5O10P2 + 4-Phospho-L-aspartate  (cytosol)
   Genes: (lp_0979) or (lp_2308)

20. Aspartate-semialdehyde dehydrogenase (ASAD), EC 1.2.1.11
   Phosphate + L-Aspartate 4-semialdehyde + NADP+ <=> 4-Phospho-L-aspartate + NADPH + H+  (cytosol)
   Genes: (lp_2570) or (lp_1346)

21. Serine O-acetyltransferase (SERAT), EC 2.3.1.30
   L-Serine + Acetyl-CoA <=> O-Acetyl-L-serine + CoA  (cytosol)
   Genes: lp_0254

22. O-acetyl-L-serine sulfhydrylase (SLCYSS), EC 2.5.1.47
   Thiosulfate + O-Acetyl-L-serine => Acetate + S-Sulfo-L-cysteine  (cytosol)
   Genes: lp_2634

23. Cysteine synthase (CYSS), EC 2.5.1.47, 2.5.1.65
   Hydrogen sulfide + O-Acetyl-L-serine => Acetate + H+ + L-Cysteine  (cytosol)
   Genes: lp_0256

24. Cysteine Desulfhydrase (CYSDS), EC 4.4.1.1, 4.4.1.28, 4.4.1.8
   L-Cysteine + H2O => Pyruvate + Ammonium + Hydrogen sulfide  (cytosol)
   Genes: lp_0255

25. L-lactate dehydrogenase (LDH_L), EC 1.1.1.27
   NAD+ + L-Lactate <=> Pyruvate + H+ + NADH  (cytosol)
   Genes: (lp_0537) or (lp_1101) or (lp_3586)

26. O-succinylhomoserine lyase (L-cysteine) (SHSL1), EC 2.5.1.48
   O-Succinyl-L-homoserine + L-Cysteine => H+ + Succinate + L-Cystathionine  (cytosol)
   Genes: lp_2634

27. Homoserine dehydrogenase (NADPH) (HSDy), EC 1.1.1.3
   NADP+ + L-Homoserine <=> NADPH + L-Aspartate 4-semialdehyde + H+  (cytosol)
   Genes: (lp_0571) or (lp_2535)

28. Homoserine dehydrogenase  NADH   irreversible (HSDxi), EC 1.1.1.3
   L-Aspartate 4-semialdehyde + NADH + H+ <=> L-Homoserine + NAD+  (cytosol)
   Genes: (lp_0571) or (lp_2535)

29. Homoserine O trans acetylase (HSERTA), EC 2.3.1.31
   Acetyl-CoA + L-Homoserine <=> O Acetyl L homoserine C6H11NO4 + CoA  (cytosol)
   Genes: (lp_2536) or (lp_2537)

30. Homoserine O-succinyltransferase (HSST), EC 2.3.1.46
   Succinyl-CoA + L-Homoserine => CoA + O-Succinyl-L-homoserine  (cytosol)
   Genes: lp_2537